Path2Models BMID000000141996: Biotin metabolism
Organism: Shewanella baltica (strain OS223)
16 reactions and 20 genes.
The model assigns no subsystems; reactions are grouped by the KEGG pathway of their KEGG reaction, so a group may be only a fragment of its pathway. Arrows are two-way because the pipeline did not curate directions.

- H(+) + AMP + Holo-[carboxylase] ⇌ biotinyl-5'-AMP + Apo-[carboxylase] in the intracellular. Biotinyl-5'-AMP:apo-[carboxylase] ligase (AMP-forming) (EC 6.3.4.10, 6.3.4.11, 6.3.4.15, 6.3.4.9), encoded by Sbal223_4072.
- H(+) + ATP + biotin ⇌ diphosphate(3-) + biotinyl-5'-AMP in the intracellular. biotin:CoA ligase (AMP-forming) (EC 6.2.1.11, 6.3.4.10, 6.3.4.11, 6.3.4.15, 6.3.4.9), encoded by Sbal223_4072.
- diphosphate(3-) + AMP + pimeloyl-CoA(5-) ⇌ CoA + pimelate(2-) + ATP in the intracellular. 6-Carboxyhyxanoate:CoA ligase (AMP-forming) (EC 6.2.1.14), encoded by MetaCyc_GJ6Y_2616_MONOMER.
- 3 H(+) + dethiobiotin(1-) + ADP + phosphate ⇌ 7,8-diaminononanoate cation + CO(2) + ATP in the intracellular. 7,8-Diaminononanoate:carbon-dioxide cyclo-ligase (EC 6.3.3.3), encoded by Sbal223_2524 or MetaCyc_GJ6Y_2614_MONOMER.
- H(+) + L-alanine zwitterion + pimeloyl-CoA(5-) ⇌ 8-amino-7-oxononanoic acid zwitterion + CoA + CO(2) in the intracellular. 6-Carboxyhexanoyl-CoA:L-alanine C-carboxyhexanoyltransferase (decarboxylating) (EC 2.3.1.47), encoded by Sbal223_2526 or MetaCyc_GJ6Y_2616_MONOMER.
- 8-amino-7-oxononanoic acid zwitterion + S-adenosyl-L-methionine ⇌ 7,8-diaminononanoate cation + S-adenosyl-4-methylthio-2-oxobutanoate in the intracellular. S-Adenosyl-L-methionine:8-amino-7-oxononanoate aminotransferase (EC 2.6.1.62), encoded by Sbal223_2528 or MetaCyc_GJ6Y_2618_MONOMER.
- 8-amino-7-oxononanoic acid zwitterion + CO(2) + holo-[acyl-carrier protein] ⇌ Pimelyl-[acyl-carrier protein] + L-alanine zwitterion in the intracellular. RXN-11484.c (EC 2.3.1.47), encoded by Sbal223_2526.
- Pimelyl-[acyl-carrier protein] + methanol ⇌ Pimelyl-[acyl-carrier protein] methyl ester + H2O in the intracellular. pimelyl-[acyl-carrier protein] methyl ester hydrolase (EC 3.1.1.85), encoded by Sbal223_4127.
- CO(2) + holo-[acyl-carrier protein] + 3-Ketopimeloyl-[acp] methyl ester ⇌ carboxyacetyl-[acyl-carrier protein] + Glutaryl-[acp] methyl ester in the intracellular. glutaryl-[acp]-methyl-ester:malonyl-[acyl-carrier protein] C-acyltransferase (decarboxylating) (EC 2.3.1.179, 2.3.1.41), encoded by Sbal223_0338 or Sbal223_1613 or Sbal223_0335 or Sbal223_2571.
- H(+) + S-adenosyl-L-homocysteine + Malonyl-[acp] methyl ester ⇌ S-adenosyl-L-methionine + carboxyacetyl-[acyl-carrier protein] in the intracellular. S-adenosyl-L-methionine:malonyl-CoA O-methyltransferase (EC 2.1.1.197), encoded by Sbal223_2525.
- 2 H(+) + dethiobiotin(1-) + 2 S-adenosyl-L-methionine + 2 e(-) + a sulfur acceptor ⇌ biotin + 2 5'-deoxyadenosine + 2 L-methionine zwitterion in the intracellular. dethiobiotin:sulfur sulfurtransferase (EC 2.8.1.6), encoded by Sbal223_2527.
- CO(2) + holo-[acyl-carrier protein] + 3-Ketoglutaryl-[acp] methyl ester ⇌ carboxyacetyl-[acyl-carrier protein] + Malonyl-[acp] methyl ester in the intracellular. malonyl-[acyl-carrier protein]-methyl-ester:malonyl-[acyl-carrier protein] C-acyltransferase (EC 2.3.1.179, 2.3.1.41), encoded by Sbal223_0338 or Sbal223_1613 or Sbal223_0335 or Sbal223_2571.
- H(+) + NADPH + 3-Ketoglutaryl-[acp] methyl ester ⇌ NADP(+) + 3-Hydroxyglutaryl-[acp] methyl ester in the intracellular. 3-hydroxyglutaryl-[acp]-methyl-ester:NADP+ oxidoreductase (EC 1.1.1.100), encoded by Sbal223_0336 or Sbal223_1403 or Sbal223_2573 or Sbal223_2850 or Sbal223_4155.
- H2O + Enoylglutaryl-[acp] methyl ester ⇌ 3-Hydroxyglutaryl-[acp] methyl ester in the intracellular. 3-hydroxyglutaryl-[acp]-methyl-ester hydro-lyase (EC 4.2.1.59), encoded by Sbal223_2891.
- H(+) + NADPH + 3-Ketopimeloyl-[acp] methyl ester ⇌ NADP(+) + 3-Hydroxypimeloyl-[acp] methyl ester in the intracellular. 3-hydroxypimeloyl-[acp]-methyl-ester:NADP+ oxidoreductase (EC 1.1.1.100), encoded by Sbal223_0336 or Sbal223_1403 or Sbal223_2573 or Sbal223_2850 or Sbal223_4155.
- H2O + Enoylpimeloyl-[acp] methyl ester ⇌ 3-Hydroxypimeloyl-[acp] methyl ester in the intracellular. 3-hydroxypimeloyl-[acp]-methyl-ester hydro-lyase (EC 4.2.1.59), encoded by Sbal223_2891.

Genes: Sbal223_4072, Sbal223_2527, Sbal223_2524, MetaCyc_GJ6Y_2614_MONOMER, Sbal223_2528, MetaCyc_GJ6Y_2618_MONOMER, Sbal223_2526, MetaCyc_GJ6Y_2616_MONOMER, Sbal223_4127, Sbal223_2525, Sbal223_0336, Sbal223_1403, Sbal223_2573, Sbal223_2850, Sbal223_4155, Sbal223_2891, Sbal223_0338, Sbal223_1613, Sbal223_0335, Sbal223_2571